One subsystem of AGORA2 Bacillus cereus BAG3X2 1, a genome-scale metabolic model of Bacillus cereus BAG3X2 1, version 2.01: 3 reactions and 4 genes.

1. D-glycero-D-manno-heptose 1,7-bisphosphate phosphatase, EC 3.1.3.82, 3.1.3.83
   D-Glycero-D-manno-heptose 1,7-bisphosphate + H2O → D-Glycero-D-manno-heptose 1-phosphate + phosphate  (cytosol)
   Genes: IE3_RS16330

2. 3-deoxy-manno-octulosonate cytidylyltransferase, EC 2.7.7.38
   CTP + 3-Deoxy-D-manno-2-octulosonate → CMP-3-deoxy-D-manno-octulosonate + Diphosphate  (cytosol)
   Genes: IE3_RS08810 or WP_000813576.1

3. dTDP-4-dehydrorhamnose reductase, reversible, EC 1.1.1.133
   dTDP-4-dehydro-6-deoxy-L-mannose(2-) + H+ + NADPH ⇌ dTDP-L-rhamnose + NADP+  (cytosol)
   Genes: IE3_RS21005 or IE3_RS21005

Subsystem: Lipopolysaccharide biosynthesis